# Cardiolipin Biosynthesis CL(10:0/14:0/15:1(11Z)/27:1(9Z)) (SMP0003273, PW004071)

Organism: Saccharomyces cerevisiae
Category: Metabolite Pathway / Metabolic

## Reactions
1. Hydrogen Ion + Glycerone phosphate + NADPH => NADP + Glycerol 3-phosphate
2. (2E)-Hexadecenoyl-CoA + Glycerol 3-phosphate => Coenzyme A + 1-palmitoylglycerol 3-phosphate; catalyst: Glycerol-3-phosphate O-acyltransferase (GPT2, SCT1)
3. Palmityl-CoA + 1-palmitoylglycerol 3-phosphate => Coenzyme A + PA(10:0/14:0); catalyst: oleoyl-CoA: lysophosphatidate acyltransferase (LOA1, ALE1, TGL4, SLC1, TGL5)
4. Transport: PA(10:0/14:0) [Mitochondrial Outer Membrane] => PA(10:0/14:0) [Inner Membrane]; transporter: Ups1/Mdm35p heterodimer (UPS1, MDM35)
5. Transport: PA(10:0/14:0) [Endoplasmic Reticulum] => PA(10:0/14:0) [Mitochondrial Outer Membrane]; transporter: ERMES COMPLEX (MMM1, MDM12, MDM10, MDM34)
6. PA(10:0/14:0) + Cytidine triphosphate + Hydrogen Ion => CDP-DG(10:0/14:0) + Pyrophosphate; catalyst: Phosphatidate cytidylyltransferase (CDS1, TAM41); EC 2.7.7.41
7. CDP-DG(10:0/14:0) + Glycerol 3-phosphate => Cytidine monophosphate + PGP(16:0/16:0) + Hydrogen Ion; catalyst: CDP-diacylglycerol--glycerol-3-phosphate 3-phosphatidyltransferase (PGS1); EC 2.7.8.5
8. Water + PGP(16:0/16:0) => PG(16:0/16:0) + Phosphate; catalyst: Phosphatidylglycerophosphatase GEP4, mitochondrial (GEP4); EC 3.1.3.27
9. PG(16:0/16:0) + CDP-DG(15:1(11Z)/27:1(9Z)) => Cytidine monophosphate + CL(10:0/14:0/15:1(11Z)/27:1(9Z)) + Hydrogen Ion; catalyst: Cardiolipin synthase (CMP-forming) (CRD1); EC 2.7.8.41
10. CL(10:0/14:0/15:1(11Z)/27:1(9Z)) => CL(10:0/14:0/15:1(11Z)/27:1(9Z)) (the change is not specified)
11. CL(10:0/14:0/15:1(11Z)/27:1(9Z)) => 1-MLCL(0:0/16:0/16:0/16:0); catalyst: lipase Cldp1 (CENPK1137D_3078)
12. 1-MLCL(0:0/16:0/16:0/16:0) => 2-MLCL(16:0/16:0/16:0/0:0)
13. 2-MLCL(16:0/16:0/16:0/0:0) => 2-MLCL(16:0/16:0/16:0/0:0) (the change is not specified)
14. 2-MLCL(16:0/16:0/16:0/0:0) => CL(10:0/14:0/15:1(11Z)/27:1(9Z)); catalyst: transacylase Taz1p (CENPK1137D_1833)

## Proteins
Glycerol-3-phosphate O-acyltransferase 2 (GPT2, P36148); Glycerol-3-phosphate O-acyltransferase 1 (SCT1, P32784); acyl-CoA:lyso-phospholipid acyltransferase (ALE1, Q08548); Probable 1-acyl-sn-glycerol-3-phosphate acyltransferase (SLC1, P33333); Lipase 4 (TGL4, P36165); Lysophosphatidic acid:oleoyl-CoA acyltransferase 1 (LOA1, Q06508); Lipase 5 (TGL5, Q12043); CDP-diacylglycerol--glycerol-3-phosphate 3-phosphatidyltransferase (PGS1, P25578); Phosphatidate cytidylyltransferase, mitochondrial (TAM41, P53230); Phosphatidylglycerophosphatase GEP4, mitochondrial (GEP4, P38812); Protein UPS1, mitochondrial (UPS1, Q05776); Mitochondrial distribution and morphology protein 34 (MDM34, P53083); Phosphatidate cytidylyltransferase (CDS1, P38221); Mitochondrial distribution and morphology protein 35 (MDM35, O60200); Maintenance of mitochondrial morphology protein 1 (MMM1, P41800); Mitochondrial distribution and morphology protein 10 (MDM10, P18409); Mitochondrial distribution and morphology protein 12 (MDM12, Q92328); Cardiolipin synthase (CMP-forming) (CRD1, Q07560); lipase Cldp1 (CENPK1137D_3078, N1P9W4); transacylase Taz1p (CENPK1137D_1833, N1NWI7)

## Metabolites
(2E)-Hexadecenoyl-CoA; 1-MLCL(0:0/16:0/16:0/16:0); 1-palmitoylglycerol 3-phosphate; 2-MLCL(16:0/16:0/16:0/0:0); CDP-DG(10:0/14:0); CDP-DG(15:1(11Z)/27:1(9Z)); CL(10:0/14:0/15:1(11Z)/27:1(9Z)); Coenzyme A; Cytidine monophosphate; Cytidine triphosphate; Glycerol 3-phosphate; Glycerone phosphate; Hydrogen Ion; NADP; NADPH; PA(10:0/14:0); PG(16:0/16:0); PGP(16:0/16:0); Palmityl-CoA; Phosphate; Pyrophosphate; Water

## Summary
The biosynthesis of cardiolipin (CL) begins in the endoplasmic reticulum. Glycerone phosphate interacts with an NADPH resulting in the release of NADP and glycerol 3-phosphate. Glycerol 3-phosphate reacts with glycerol-3-phosphate O-acyltransferase resulting in the release of 1-acyl-sn-glycerol 3-phosphate (lysophosphatidic acid or LysoPA). The resulting compound reacts with an acyl-CoA via lysophosphatidate acyltransferase, resulting in the release of a phosphatidic acid (PA or 1,2-diacyl-sn-glycerol 3-phosphate). Phosphatidic acid is transported to the mitochondrial outer membrane. Once in, it gets transported into the mitochondrial inner membrane. The phosphatidic acid reacts with cytidine triphosphate through a phosphatidate cytidyltransferase resulting in the release of a CDP-diacylglycerol (CDP-DG). The resulting compound reacts with a glycerol 3-phosphate through a CDP-diacylglycerol-glycerol-3-phosphate 3-phosphatidyltransferase resulting in the release of cytidine monophosphate and phosphatidylglycerophosphate (PGP). PGP reacts with phosphatidylglycerophosphatase GEP4 resulting in the release of phosphatidylglycerol (PG). PG reacts with a CDP-DG through a cardiolipin synthase resulting in the release of CL and cytidine monophosphate. Cardiolipin remodelling begins with the removal of an acyl chain to form 1-monolysocardiolipin (1-MLCL) via the lipase Cld1p. This is followed by the enzyme Taz1p transferring an acyl chain from a phospholipid (e.g. phosphatidylcholine) to reform cardiolipin.

## References
PMID 8196651, PMID 7961476, PMID 15210723, PMID 7476212, PMID 8789261, PMID 9169874, PMID 11544256, PMID 8196765, PMID 24374639, PMID 7608137, PMID 1332308, PMID 8972579, PMID 8203164